dTDP-beta-L-digitoxose biosynthesis in an organism or community that the file does not name
Subsystem of gapseq_com (YunliEricHsieh/IMIC), a genome-scale metabolic model of an organism or community that the file does not name. It holds 3 reactions and 3 genes.
The model file names no subsystems; reactions are grouped by the subsystem or pathway that their identifiers have in BiGG, VMH, KEGG or MetaCyc, so a group may be only a fragment of its pathway.

1. dTTP:alpha-D-glucose-1-phosphate thymidylyltransferase (MNXR133779_c8)
   Glucose-1-phosphate-c0 + TTP-c0 → PPi-c0 + dTDPglucose-c0  (c 8)
   Genes: HLX50_21060

2. dTDPglucose 4,6-hydro-lyase (MNXR133780_c8)
   dTDPglucose-c0 → dTDP-4-oxo-6-deoxy-D-glucose-c0 + H2O-c0  (c 8)
   Genes: HLX50_10720

3. dTTP:alpha-D-glucose-1-phosphate thymidylyltransferase (MNXR133779_c8_r)
   PPi-c0 + dTDPglucose-c0 → Glucose-1-phosphate-c0 + TTP-c0  (c 8)
   Genes: HLX50_20970

Genes: HLX50_21060, HLX50_10720, HLX50_20970